Biosynthesis of cofactors - Helicobacter pylori 52
KEGG pathway hpz01240
Organism: Helicobacter pylori 52 (Prokaryotes > Bacteria > Campylobacterota > Helicobacter)
The steps and any description are KEGG's general ones. This genome's genes are matched to them by orthology.
Class: Pathway map

Heme biosynthesis, plants and bacteria, glutamate => heme (module M00121, complete in this genome)
1. L-Glutamate => L-Glutamyl-tRNA(Glu). tRNA(Glu) + L-Glutamate + ATP <=> L-Glutamyl-tRNA(Glu) + Diphosphate + AMP (R05578, EC 6.1.1.17, 6.1.1.24). Catalysed by glutamyl-tRNA synthetase: gltX (HPKB_0457); nondiscriminating glutamyl-tRNA synthetase: HPKB_0701.
2. L-Glutamyl-tRNA(Glu) => (S)-4-Amino-5-oxopentanoate. L-Glutamyl-tRNA(Glu) + NADPH + H+ <=> (S)-4-Amino-5-oxopentanoate + tRNA(Glu) + NADP+ (R04109, EC 1.2.1.70). Catalysed by glutamyl-tRNA reductase: hemA (HPKB_0249).
3. (S)-4-Amino-5-oxopentanoate => 5-Aminolevulinate. 5-Aminolevulinate <=> (S)-4-Amino-5-oxopentanoate (R02272, EC 5.4.3.8). Catalysed by glutamate-1-semialdehyde 2,1-aminomutase: HPKB_0317.
4. 5-Aminolevulinate => Porphobilinogen. 2 5-Aminolevulinate <=> Porphobilinogen + 2 H2O (R00036, EC 4.2.1.24). Catalysed by porphobilinogen synthase: hemB (HPKB_0170).
5. Porphobilinogen => Hydroxymethylbilane. 4 Porphobilinogen + H2O <=> Hydroxymethylbilane + 4 Ammonia (R00084, EC 2.5.1.61). Catalysed by hydroxymethylbilane synthase: hemC (HPKB_0247).
6. Hydroxymethylbilane => Uroporphyrinogen III. Hydroxymethylbilane <=> Uroporphyrinogen III + H2O (R03165, EC 4.2.1.75). Catalysed by uroporphyrinogen-III synthase: hemD (HPKB_1160).
7. Uroporphyrinogen III => Coproporphyrinogen III. Uroporphyrinogen III <=> Coproporphyrinogen III + 4 CO2 (R03197, EC 4.1.1.37). Catalysed by uroporphyrinogen decarboxylase: hemE (HPKB_0738).
8. Coproporphyrinogen III => Protoporphyrinogen IX. Coproporphyrinogen III + 2 S-Adenosyl-L-methionine <=> Protoporphyrinogen IX + 2 CO2 + 2 L-Methionine + 2 5'-Deoxyadenosine (R06895, EC 1.3.98.3). Catalysed by oxygen-independent coproporphyrinogen III oxidase: hemN (HPKB_0679).
9. Protoporphyrinogen IX => Protoporphyrin. Protoporphyrinogen IX + 3 Acceptor <=> Protoporphyrin + 3 Reduced acceptor (R12605, EC 1.3.99.-). Catalysed by protoporphyrinogen IX oxidase: HPKB_1388.
10. Protoporphyrin => Heme. Protoporphyrin + Fe2+ <=> Heme + 2 H+ (R00310, EC 4.98.1.1). Catalysed by protoporphyrin/coproporphyrin ferrochelatase: hemH (HPKB_1007).

Pyrimidine ribonucleotide biosynthesis, UMP => UDP/UTP,CDP/CTP (module M00052, complete in this genome)
1. UMP <=> UDP. ATP + UMP <=> ADP + UDP (R00158, EC 2.7.4.22). Catalysed by uridylate kinase: pyrH (HPKB_0573).
2. UDP <=> UTP. ATP + UDP <=> ADP + UTP (R00156, EC 2.7.4.6). Catalysed by nucleoside-diphosphate kinase: HPKB_0206.
3. UTP => CTP. ATP + UTP + Ammonia <=> ADP + Orthophosphate + CTP (R00571, EC 6.3.4.2). Catalysed by CTP synthase: pyrG (HPKB_0352). Alternatively: ATP + UTP + L-Glutamine + H2O <=> ADP + Orthophosphate + CTP + L-Glutamate (R00573, EC 6.3.4.2). Catalysed by CTP synthase: pyrG.
4. CTP <=> CDP. ATP + CDP <=> ADP + CTP (R00570, EC 2.7.4.6). Catalysed by nucleoside-diphosphate kinase: HPKB_0206.

Coenzyme A biosynthesis, pantothenate => CoA (module M00120, complete in this genome)
1. Pantothenate => D-4'-Phosphopantothenate. ATP + Pantothenate <=> ADP + D-4'-Phosphopantothenate (R03018, EC 2.7.1.33). Catalysed by type III pantothenate kinase: HPKB_0487.
2. D-4'-Phosphopantothenate => (R)-4'-Phosphopantothenoyl-L-cysteine. CTP + D-4'-Phosphopantothenate + L-Cysteine <=> CMP + Diphosphate + (R)-4'-Phosphopantothenoyl-L-cysteine (R04231, EC 6.3.2.5). Catalysed by phosphopantothenoylcysteine decarboxylase / phosphopantothenate---cysteine ligase: HPKB_0504.
3. (R)-4'-Phosphopantothenoyl-L-cysteine => Pantetheine 4'-phosphate. (R)-4'-Phosphopantothenoyl-L-cysteine <=> Pantetheine 4'-phosphate + CO2 (R03269, EC 4.1.1.36). Catalysed by phosphopantothenoylcysteine decarboxylase / phosphopantothenate---cysteine ligase: HPKB_0504.
4. Pantetheine 4'-phosphate => Dephospho-CoA. ATP + Pantetheine 4'-phosphate <=> Diphosphate + Dephospho-CoA (R03035, EC 2.7.7.3). Catalysed by pantetheine-phosphate adenylyltransferase: coaD (HPKB_1379).
5. Dephospho-CoA => CoA. ATP + Dephospho-CoA <=> ADP + CoA (R00130, EC 2.7.1.24). Catalysed by dephospho-CoA kinase: coaE (HPKB_0515).

Biotin biosynthesis, pimeloyl-ACP/CoA => biotin (module M00123, complete in this genome)
1. Pimeloyl-[acyl-carrier protein] => 8-Amino-7-oxononanoate. Pimeloyl-[acyl-carrier protein] + L-Alanine <=> 8-Amino-7-oxononanoate + Acyl-carrier protein + CO2 (R10124, EC 2.3.1.47). Catalysed by 8-amino-7-oxononanoate synthase: HPKB_0745.
2. New starting compound: Pimeloyl-CoA => 8-Amino-7-oxononanoate. Pimeloyl-CoA + L-Alanine <=> 8-Amino-7-oxononanoate + CoA + CO2 (R03210, EC 2.3.1.47). Catalysed by 8-amino-7-oxononanoate synthase: HPKB_0745.
3. 8-Amino-7-oxononanoate => 7,8-Diaminononanoate. S-Adenosyl-L-methionine + 8-Amino-7-oxononanoate <=> S-Adenosyl-4-methylthio-2-oxobutanoate + 7,8-Diaminononanoate (R03231, EC 2.6.1.62). Catalysed by adenosylmethionine---8-amino-7-oxononanoate aminotransferase: HPKB_0945.
4. 7,8-Diaminononanoate => Dethiobiotin. ATP + 7,8-Diaminononanoate + CO2 <=> ADP + Orthophosphate + Dethiobiotin (R03182, EC 6.3.3.3). Catalysed by dethiobiotin synthetase: HPKB_1294.
5. Dethiobiotin => Biotin. Dethiobiotin + Sulfur donor + 2 S-Adenosyl-L-methionine + 2 e- + 2 H+ <=> Biotin + 2 L-Methionine + 2 5'-Deoxyadenosine (R01078, EC 2.8.1.6). Catalysed by biotin synthase: HPKB_1304.

Menaquinone biosynthesis, modified futalosine pathway (module M00931, complete in this genome)
1. Chorismate => 3-[(1-Carboxyvinyl)oxy]benzoate. Chorismate <=> 3-[(1-Carboxyvinyl)oxy]benzoate + H2O (R10666, EC 4.2.1.151). Catalysed by chorismate dehydratase: HPKB_0572.
2. 3-[(1-Carboxyvinyl)oxy]benzoate => 6-Amino-6-deoxyfutalosine. S-Adenosyl-L-methionine + 3-[(1-Carboxyvinyl)oxy]benzoate + H2O <=> 6-Amino-6-deoxyfutalosine + L-Methionine + HCO3- (R10667, EC 2.5.1.120). Catalysed by aminodeoxyfutalosine synthase: HPKB_0690.
3. 6-Amino-6-deoxyfutalosine => Dehypoxanthine futalosine. 6-Amino-6-deoxyfutalosine + H2O <=> Dehypoxanthine futalosine + Adenine (R10668, EC 3.2.2.30). Catalysed by adenosylhomocysteine/aminodeoxyfutalosine nucleosidase: HPKB_0101.
4. Dehypoxanthine futalosine => Cyclic dehypoxanthine futalosine. Dehypoxanthine futalosine + S-Adenosyl-L-methionine <=> Cyclic dehypoxanthine futalosine + 5'-Deoxyadenosine + L-Methionine (R08588, EC 1.21.98.1). Catalysed by cyclic dehypoxanthinyl futalosine synthase: HPKB_0688.
5. Cyclic dehypoxanthine futalosine => 1,4-Dihydroxy-6-naphthoate. Cyclic dehypoxanthine futalosine <=> 1,4-Dihydroxy-6-naphthoate + Glycerone (R08589, EC 4.1.99.29). Catalysed by 5,8-dihydroxy-2-naphthoate synthase: HPKB_0160.

Adenine ribonucleotide biosynthesis, IMP => ADP,ATP (module M00049, complete in this genome)
1. IMP => N6-(1,2-Dicarboxyethyl)-AMP. GTP + IMP + L-Aspartate <=> GDP + Orthophosphate + N6-(1,2-Dicarboxyethyl)-AMP (R01135, EC 6.3.4.4). Catalysed by adenylosuccinate synthase: purA (HPKB_0265).
2. N6-(1,2-Dicarboxyethyl)-AMP => AMP. N6-(1,2-Dicarboxyethyl)-AMP <=> Fumarate + AMP (R01083, EC 4.3.2.2). Catalysed by adenylosuccinate lyase: HPKB_1043.
3. AMP => ADP. ATP + AMP <=> 2 ADP (R00127, EC 2.7.4.3). Catalysed by adenylate kinase: adk (HPKB_0726).
4. ADP => ATP. ATP + NDP <=> ADP + Nucleoside triphosphate (R00331, EC 2.7.4.6). Catalysed by nucleoside-diphosphate kinase: HPKB_0206.

Pimeloyl-ACP biosynthesis, BioC-BioH pathway, malonyl-ACP => pimeloyl-ACP (module M00572, partly present)
1. Malonyl-[acyl-carrier protein] => Malonyl-[acp] methyl ester. S-Adenosyl-L-methionine + Malonyl-[acyl-carrier protein] <=> S-Adenosyl-L-homocysteine + Malonyl-[acp] methyl ester (R09543, EC 2.1.1.197). Catalysed by malonyl-CoA O-methyltransferase: HPKB_1189.
2. Malonyl-[acp] methyl ester => 3-Ketoglutaryl-[acp] methyl ester. Malonyl-[acp] methyl ester + Malonyl-[acyl-carrier protein] <=> 3-Ketoglutaryl-[acp] methyl ester + CO2 + Acyl-carrier protein (R10115, EC 2.3.1.179). Catalysed by 3-oxoacyl-[acyl-carrier-protein] synthase II: fabF (HPKB_0785).
3. 3-Ketoglutaryl-[acp] methyl ester => 3-Hydroxyglutaryl-[acp] methyl ester. 3-Ketoglutaryl-[acp] methyl ester + NADPH + H+ <=> 3-Hydroxyglutaryl-[acp] methyl ester + NADP+ (R10116, EC 1.1.1.100). Catalysed by 3-oxoacyl-[acyl-carrier protein] reductase: fabG (HPKB_0783).
4. 3-Hydroxyglutaryl-[acp] methyl ester => Enoylglutaryl-[acp] methyl ester. 3-Hydroxyglutaryl-[acp] methyl ester <=> Enoylglutaryl-[acp] methyl ester + H2O (R10117, EC 4.2.1.59). Catalysed by 3-hydroxyacyl-[acyl-carrier-protein] dehydratase: fabZ (HPKB_0032).
5. Enoylglutaryl-[acp] methyl ester => Glutaryl-[acp] methyl ester. Enoylglutaryl-[acp] methyl ester + NADPH + H+ <=> Glutaryl-[acp] methyl ester + NADP+ (R10118, EC 1.3.1.10). Catalysed by enoyl-[acyl-carrier protein] reductase I: HPKB_0203.
6. Glutaryl-[acp] methyl ester => 3-Ketopimeloyl-[acp] methyl ester. Glutaryl-[acp] methyl ester + Malonyl-[acyl-carrier protein] <=> 3-Ketopimeloyl-[acp] methyl ester + CO2 + Acyl-carrier protein (R10119, EC 2.3.1.179). Catalysed by 3-oxoacyl-[acyl-carrier-protein] synthase II: fabF.
7. 3-Ketopimeloyl-[acp] methyl ester => 3-Hydroxypimeloyl-[acp] methyl ester. 3-Ketopimeloyl-[acp] methyl ester + NADPH + H+ <=> 3-Hydroxypimeloyl-[acp] methyl ester + NADP+ (R10120, EC 1.1.1.100). Catalysed by 3-oxoacyl-[acyl-carrier protein] reductase: fabG.
8. 3-Hydroxypimeloyl-[acp] methyl ester => Enoylpimeloyl-[acp] methyl ester. 3-Hydroxypimeloyl-[acp] methyl ester <=> Enoylpimeloyl-[acp] methyl ester + H2O (R10121, EC 4.2.1.59). Catalysed by 3-hydroxyacyl-[acyl-carrier-protein] dehydratase: fabZ.
9. Enoylpimeloyl-[acp] methyl ester => Pimeloyl-[acyl-carrier protein] methyl ester. Enoylpimeloyl-[acp] methyl ester + NADPH + H+ <=> Pimeloyl-[acyl-carrier protein] methyl ester + NADP+ (R10122, EC 1.3.1.10). Catalysed by enoyl-[acyl-carrier protein] reductase I: HPKB_0203.
10. Pimeloyl-[acyl-carrier protein] methyl ester => Pimeloyl-[acyl-carrier protein]. Reaction R09725. No gene is listed for this step.

Riboflavin biosynthesis, plants and bacteria, GTP => riboflavin/FMN/FAD (module M00125, partly present)
1. GTP => 2,5-Diamino-6-(5-phospho-D-ribosylamino)pyrimidin-4(3H)-one. GTP + 4 H2O <=> Formate + 2,5-Diamino-6-(5-phospho-D-ribosylamino)pyrimidin-4(3H)-one + 2 Orthophosphate (R00425, EC 3.5.4.25). Catalysed by GTP cyclohydrolase II: ribA (HPKB_0548); 3,4-dihydroxy 2-butanone 4-phosphate synthase / GTP cyclohydrolase II: HPKB_0546.
2. 2,5-Diamino-6-(5-phospho-D-ribosylamino)pyrimidin-4(3H)-one => 5-Amino-6-(5'-phosphoribosylamino)uracil. 2,5-Diamino-6-(5-phospho-D-ribosylamino)pyrimidin-4(3H)-one + H2O <=> 5-Amino-6-(5'-phosphoribosylamino)uracil + Ammonia (R03459, EC 3.5.4.26). Catalysed by diaminohydroxyphosphoribosylaminopyrimidine deaminase / 5-amino-6-(5-phosphoribosylamino)uracil reductase: HPKB_1408.
3. 5-Amino-6-(5'-phosphoribosylamino)uracil => 5-Amino-6-(5'-phospho-D-ribitylamino)uracil. 5-Amino-6-(5'-phospho-D-ribitylamino)uracil + NADP+ <=> 5-Amino-6-(5'-phosphoribosylamino)uracil + NADPH + H+ (R03458, EC 1.1.1.193). Catalysed by diaminohydroxyphosphoribosylaminopyrimidine deaminase / 5-amino-6-(5-phosphoribosylamino)uracil reductase: HPKB_1408.
4. 5-Amino-6-(5'-phospho-D-ribitylamino)uracil => 5-Amino-6-(1-D-ribitylamino)uracil. Reaction R07280. No gene is listed for this step.
5. New starting compound: D-Ribulose 5-phosphate => L-3,4-Dihydroxybutan-2-one 4-phosphate. D-Ribulose 5-phosphate <=> L-3,4-Dihydroxybutan-2-one 4-phosphate + Formate (R07281, EC 4.1.99.12). Catalysed by 3,4-dihydroxy 2-butanone 4-phosphate synthase / GTP cyclohydrolase II: HPKB_0546.
6. 5-Amino-6-(1-D-ribitylamino)uracil + L-3,4-Dihydroxybutan-2-one 4-phosphate => 6,7-Dimethyl-8-(D-ribityl)lumazine. 5-Amino-6-(1-D-ribitylamino)uracil + L-3,4-Dihydroxybutan-2-one 4-phosphate <=> 6,7-Dimethyl-8-(D-ribityl)lumazine + 2 H2O + Orthophosphate (R04457, EC 2.5.1.78). Catalysed by 6,7-dimethyl-8-ribityllumazine synthase: ribH (HPKB_0002).
7. 6,7-Dimethyl-8-(D-ribityl)lumazine => Riboflavin. 2 6,7-Dimethyl-8-(D-ribityl)lumazine <=> Riboflavin + 5-Amino-6-(1-D-ribitylamino)uracil (R00066, EC 2.5.1.9). Catalysed by riboflavin synthase: HPKB_1497.
8. Riboflavin => FMN. ATP + Riboflavin <=> ADP + FMN (R00549, EC 2.7.1.26). Catalysed by riboflavin kinase / FMN adenylyltransferase: HPKB_0366.
9. FMN => FAD. ATP + FMN <=> Diphosphate + FAD (R00161, EC 2.7.7.2). Catalysed by riboflavin kinase / FMN adenylyltransferase: HPKB_0366.

De novo pyrimidine biosynthesis, glutamine (+ PRPP) => UMP (module M00051, partly present)
1. L-Glutamine => Carbamoyl phosphate. 2 ATP + L-Glutamine + HCO3- + H2O <=> 2 ADP + Orthophosphate + L-Glutamate + Carbamoyl phosphate (R00575, EC 6.3.5.5). Catalysed by carbamoyl-phosphate synthase large subunit: carB (HPKB_0887); carbamoyl-phosphate synthase small subunit: carA (HPKB_1173).
2. Carbamoyl phosphate => N-Carbamoyl-L-aspartate. Carbamoyl phosphate + L-Aspartate <=> Orthophosphate + N-Carbamoyl-L-aspartate (R01397, EC 2.1.3.2). Catalysed by aspartate carbamoyltransferase catalytic subunit: pyrB (HPKB_0369).
3. N-Carbamoyl-L-aspartate => (S)-Dihydroorotate. (S)-Dihydroorotate + H2O <=> N-Carbamoyl-L-aspartate (R01993, EC 3.5.2.3). Catalysed by dihydroorotase: HPKB_0277, HPKB_0763.
4. (S)-Dihydroorotate => Orotate. (S)-Dihydroorotate + Quinone <=> Orotate + Hydroquinone (R01868, EC 1.3.5.2). Catalysed by dihydroorotate dehydrogenase: HPKB_0440.
5. Orotate + 5-Phospho-alpha-D-ribose 1-diphosphate => Orotidine 5'-phosphate. Orotidine 5'-phosphate + Diphosphate <=> Orotate + 5-Phospho-alpha-D-ribose 1-diphosphate (R01870, EC 2.4.2.10). Catalysed by orotate phosphoribosyltransferase: pyrE (HPKB_1192).
6. Orotidine 5'-phosphate => UMP. Orotidine 5'-phosphate <=> UMP + CO2 (R00965, EC 4.1.1.23). Catalysed by orotidine-5'-phosphate decarboxylase: HPKB_0005.

NAD biosynthesis, aspartate => quinolinate => NAD (module M00115, partly present)
1. L-Aspartate => Iminoaspartate. Reaction R00481 or R07410 or R07407. No gene is listed for this step.
2. Iminoaspartate => Quinolinate. Quinolinate + 2 H2O + Orthophosphate <=> Iminoaspartate + Glycerone phosphate (R04292, EC 2.5.1.72). Catalysed by quinolinate synthase: HPKB_0046.
3. Quinolinate => Nicotinate D-ribonucleotide. Nicotinate D-ribonucleotide + Diphosphate + CO2 <=> Quinolinate + 5-Phospho-alpha-D-ribose 1-diphosphate (R03348, EC 2.4.2.19). Catalysed by nicotinate-nucleotide pyrophosphorylase (carboxylating): HPKB_0047.
4. Nicotinate D-ribonucleotide => Deamino-NAD+. ATP + Nicotinate D-ribonucleotide <=> Diphosphate + Deamino-NAD+ (R03005, EC 2.7.7.18). Catalysed by nicotinate-nucleotide adenylyltransferase: HPKB_1269.
5. Deamino-NAD+ => NAD+. ATP + Deamino-NAD+ + Ammonia <=> AMP + Diphosphate + NAD+ (R00189, EC 6.3.1.5). Catalysed by NAD+ synthase: nadE (HPKB_0336).

Pantothenate biosynthesis, valine/L-aspartate => pantothenate (module M00119, partly present)
1. L-Valine <=> 3-Methyl-2-oxobutanoic acid. L-Valine + 2-Oxoglutarate <=> 3-Methyl-2-oxobutanoic acid + L-Glutamate (R01214, EC 2.6.1.42). Catalysed by branched-chain amino acid aminotransferase: ilvE (HPKB_1370).
2. 3-Methyl-2-oxobutanoic acid => 2-Dehydropantoate. 5,10-Methylenetetrahydrofolate + 3-Methyl-2-oxobutanoic acid + H2O <=> Tetrahydrofolate + 2-Dehydropantoate (R01226, EC 2.1.2.11). Catalysed by 3-methyl-2-oxobutanoate hydroxymethyltransferase: panB (HPKB_0394).
3. 2-Dehydropantoate => (R)-Pantoate. Reaction R02472. No gene is listed for this step.
4. New starting compound: L-Aspartate => beta-Alanine. L-Aspartate <=> beta-Alanine + CO2 (R00489, EC 4.1.1.11). Catalysed by aspartate 1-decarboxylase: HPKB_1288.
5. (R)-Pantoate + beta-Alanine => Pantothenate. ATP + (R)-Pantoate + beta-Alanine <=> AMP + Diphosphate + Pantothenate (R02473, EC 6.3.2.1). Catalysed by pantoate--beta-alanine ligase: panC (HPKB_0006).

C1-unit interconversion, prokaryotes (module M00140, partly present)
1. Tetrahydrofolate => 5,10-Methylenetetrahydrofolate. 5,10-Methylenetetrahydrofolate + Glycine + H2O <=> Tetrahydrofolate + L-Serine (R00945, EC 2.1.2.1). Catalysed by glycine hydroxymethyltransferase: glyA (HPKB_0193).
2. 5,10-Methylenetetrahydrofolate <=> 5,10-Methenyltetrahydrofolate. 5,10-Methylenetetrahydrofolate + NADP+ <=> 5,10-Methenyltetrahydrofolate + NADPH (R01220, EC 1.5.1.5). Catalysed by methylenetetrahydrofolate dehydrogenase (NADP+) / methenyltetrahydrofolate cyclohydrolase: folD (HPKB_0767).
3. 5,10-Methenyltetrahydrofolate <=> 10-Formyltetrahydrofolate. 5,10-Methenyltetrahydrofolate + H2O <=> 10-Formyltetrahydrofolate + H+ (R01655, EC 3.5.4.9). Catalysed by methylenetetrahydrofolate dehydrogenase (NADP+) / methenyltetrahydrofolate cyclohydrolase: folD.
4. 10-Formyltetrahydrofolate => Tetrahydrofolate. Reaction R00943. No gene is listed for this step.

Further reactions
- 4-Amino-2-methyl-5-(phosphooxymethyl)pyrimidine => 4-Amino-5-hydroxymethyl-2-methylpyrimidine diphosphate. ATP + 4-Amino-2-methyl-5-(phosphooxymethyl)pyrimidine <=> ADP + 4-Amino-5-hydroxymethyl-2-methylpyrimidine diphosphate (R04509, EC 2.7.4.7). Catalysed by hydroxymethylpyrimidine/phosphomethylpyrimidine kinase: HPKB_0501.
- 4-Amino-5-hydroxymethyl-2-methylpyrimidine diphosphate + 2-(2-Carboxy-4-methylthiazol-5-yl)ethyl phosphate => Thiamin monophosphate. 4-Amino-5-hydroxymethyl-2-methylpyrimidine diphosphate + 2-(2-Carboxy-4-methylthiazol-5-yl)ethyl phosphate <=> Thiamin monophosphate + Diphosphate + CO2 (R10712, EC 2.5.1.3). Catalysed by thiamine-phosphate pyrophosphorylase: HPKB_0502.
- Demethylmenaquinol => Menaquinol. Demethylmenaquinol + S-Adenosyl-L-methionine <=> Menaquinol + S-Adenosyl-L-homocysteine (R09736, EC 2.1.1.163). Catalysed by demethylmenaquinone methyltransferase / 2-methoxy-6-polyprenyl-1,4-benzoquinol methylase: ubiE (HPKB_1387).
- 4-Hydroxybenzoate + all-trans-Polyprenyl diphosphate => 4-Hydroxy-3-polyprenylbenzoate. all-trans-Polyprenyl diphosphate + 4-Hydroxybenzoate <=> 4-Hydroxy-3-polyprenylbenzoate + Diphosphate (R05000, EC 2.5.1.39). Catalysed by 4-hydroxybenzoate polyprenyltransferase: ubiA (HPKB_0042).
- 4-Hydroxy-3-polyprenylbenzoate => 2-Polyprenylphenol. 2-Polyprenylphenol + CO2 <=> 4-Hydroxy-3-polyprenylbenzoate (R04985, EC 4.1.1.98). Catalysed by 4-hydroxy-3-polyprenylbenzoate decarboxylase: HPKB_0987; flavin prenyltransferase: HPKB_1380.
- 2-Methoxy-6-all-trans-polyprenyl-1,4-benzoquinol => 5-Methoxy-2-methyl-3-(all-trans-polyprenyl)benzene-1,4-diol. S-Adenosyl-L-methionine + 2-Methoxy-6-all-trans-polyprenyl-1,4-benzoquinol <=> S-Adenosyl-L-homocysteine + 5-Methoxy-2-methyl-3-(all-trans-polyprenyl)benzene-1,4-diol (R09737, EC 2.1.1.201). Catalysed by demethylmenaquinone methyltransferase / 2-methoxy-6-polyprenyl-1,4-benzoquinol methylase: ubiE.
- Coproporphyrin III => Fe-coproporphyrin III. Fe-coproporphyrin III + 2 H+ <=> Coproporphyrin III + Fe2+ (R11329, EC 4.99.1.9). Catalysed by protoporphyrin/coproporphyrin ferrochelatase: hemH.
- 7,8-Dihydroneopterin => 6-(Hydroxymethyl)-7,8-dihydropterin. 7,8-Dihydroneopterin <=> Glycolaldehyde + 6-(Hydroxymethyl)-7,8-dihydropterin (R03504, EC 4.1.2.25). Catalysed by 7,8-dihydroneopterin aldolase/epimerase/oxygenase: HPKB_1413.
- 6-(Hydroxymethyl)-7,8-dihydropterin => Dihydropteroate. 6-(Hydroxymethyl)-7,8-dihydropterin + 4-Aminobenzoate <=> Dihydropteroate + H2O (R03066, EC 2.5.1.15). Catalysed by dihydropteroate synthase: folP (HPKB_1168).
- 6-Hydroxymethyl-7,8-dihydropterin diphosphate => Dihydropteroate. 6-Hydroxymethyl-7,8-dihydropterin diphosphate + 4-Aminobenzoate <=> Diphosphate + Dihydropteroate (R03067, EC 2.5.1.15). Catalysed by dihydropteroate synthase: folP.
- Dihydropteroate => Dihydrofolate. ATP + Dihydropteroate + L-Glutamate <=> ADP + Orthophosphate + Dihydrofolate (R02237, EC 6.3.2.12, 6.3.2.17). Catalysed by dihydrofolate synthase / folylpolyglutamate synthase: HPKB_1469.
- D-Glucose 1-phosphate => UDP-glucose. UTP + D-Glucose 1-phosphate <=> Diphosphate + UDP-glucose (R00289, EC 2.7.7.9). Catalysed by UTP--glucose-1-phosphate uridylyltransferase: HPKB_0698.
- O-Phospho-4-hydroxy-L-threonine => 2-Amino-3-oxo-4-phosphonooxybutyrate. O-Phospho-4-hydroxy-L-threonine + NAD+ <=> 2-Amino-3-oxo-4-phosphonooxybutyrate + NADH + H+ (R05681, EC 1.1.1.262). Catalysed by 4-hydroxythreonine-4-phosphate dehydrogenase: pdxA (HPKB_1505).
- 2-Amino-3-oxo-4-phosphonooxybutyrate => 3-Amino-2-oxopropyl phosphate. 2-Amino-3-oxo-4-phosphonooxybutyrate <=> 3-Amino-2-oxopropyl phosphate + CO2 (R07406, EC 1.1.1.262). Catalysed by 4-hydroxythreonine-4-phosphate dehydrogenase: pdxA.
- 3-Amino-2-oxopropyl phosphate => Pyridoxine phosphate. 3-Amino-2-oxopropyl phosphate + 1-Deoxy-D-xylulose 5-phosphate <=> Pyridoxine phosphate + Orthophosphate + 2 H2O (R05838, EC 2.6.99.2). Catalysed by pyridoxine 5-phosphate synthase: HPKB_1504.
- Thiamine => Thiamin diphosphate. ATP + Thiamine <=> AMP + Thiamin diphosphate (R00619, EC 2.7.6.2). Catalysed by thiamine pyrophosphokinase: HPKB_1224.
- 6-Amino-6-deoxyfutalosine => Futalosine. 6-Amino-6-deoxyfutalosine + H2O <=> Futalosine + Ammonia (R10695, EC 3.5.4.40). Catalysed by aminodeoxyfutalosine deaminase: HPKB_0278.
- (8S)-3',8-Cyclo-7,8-dihydroguanosine 5'-triphosphate => Precursor Z. (8S)-3',8-Cyclo-7,8-dihydroguanosine 5'-triphosphate + H2O <=> Precursor Z + Diphosphate (R11372, EC 4.6.1.17). Catalysed by cyclic pyranopterin monophosphate synthase: moaC (HPKB_0552).
- Precursor Z => Molybdopterin. Precursor Z + 2 Thiocarboxy-[sulfur-carrier protein] <=> Molybdopterin + 2 Sulfur-carrier protein (R09395, EC 2.8.1.12). Catalysed by molybdopterin synthase catalytic subunit: HPKB_0550.
- Molybdopterin => Adenylated molybdopterin. ATP + Molybdopterin <=> Diphosphate + Adenylated molybdopterin (R09726, EC 2.7.7.75). Catalysed by molybdopterin adenylyltransferase: mogA (HPKB_0551).
- 8-Amino-7-(carboxyamino)nonanoate => Dethiobiotin. 8-Amino-7-(carboxyamino)nonanoate + ATP <=> Dethiobiotin + ADP + Orthophosphate (R12934, EC 6.3.3.3). Catalysed by dethiobiotin synthetase: HPKB_1294.
- Chorismate => 4-Amino-4-deoxychorismate. Chorismate + L-Glutamine <=> 4-Amino-4-deoxychorismate + L-Glutamate (R01716, EC 2.6.1.85). Catalysed by para-aminobenzoate synthetase / 4-amino-4-deoxychorismate lyase: HPKB_0304.
- 4-Amino-4-deoxychorismate => 4-Aminobenzoate. 4-Amino-4-deoxychorismate <=> 4-Aminobenzoate + Pyruvate (R05553, EC 4.1.3.38). Catalysed by para-aminobenzoate synthetase / 4-amino-4-deoxychorismate lyase: HPKB_0304.
- GTP => 7,8-Dihydroneopterin 3'-triphosphate. GTP + H2O <=> 7,8-Dihydroneopterin 3'-triphosphate + Formate (R00424, EC 3.5.4.16). Catalysed by GTP cyclohydrolase IA: folE (HPKB_0896); GTP cyclohydrolase I: HPKB_0931.
- 7,8-Dihydroneopterin 3'-triphosphate => 6-Pyruvoyltetrahydropterin. 7,8-Dihydroneopterin 3'-triphosphate <=> 6-Pyruvoyltetrahydropterin + Triphosphate (R04286, EC 4.2.3.12). Catalysed by 6-pyruvoyltetrahydropterin/6-carboxytetrahydropterin synthase: HPKB_0900.
- 4-Methyl-5-(2-phosphooxyethyl)thiazole + 4-Amino-5-hydroxymethyl-2-methylpyrimidine diphosphate => Thiamin monophosphate. 4-Amino-5-hydroxymethyl-2-methylpyrimidine diphosphate + 4-Methyl-5-(2-phosphooxyethyl)thiazole <=> Diphosphate + Thiamin monophosphate (R03223, EC 2.5.1.3). Catalysed by thiamine-phosphate pyrophosphorylase: HPKB_0502.
- NAD+ => NADP+. ATP + NAD+ <=> ADP + NADP+ (R00104, EC 2.7.1.23). Catalysed by NAD+ kinase: HPKB_1446.
- Tetrahydrofolate <=> THF-L-glutamate. ATP + Tetrahydrofolate + L-Glutamate <=> ADP + Orthophosphate + THF-L-glutamate (R00942, EC 6.3.2.17). Catalysed by dihydrofolate synthase / folylpolyglutamate synthase: HPKB_1469.
- Thiamine => 5-(2-Hydroxyethyl)-4-methylthiazole + 4-Amino-5-hydroxymethyl-2-methylpyrimidine. Thiamine + H2O <=> 4-Amino-5-hydroxymethyl-2-methylpyrimidine + 5-(2-Hydroxyethyl)-4-methylthiazole + H+ (R02133, EC 3.5.99.2). Catalysed by thiaminase (transcriptional activator TenA): HPKB_1222.
- 4-Amino-5-hydroxymethyl-2-methylpyrimidine => 4-Amino-2-methyl-5-(phosphooxymethyl)pyrimidine. ATP + 4-Amino-5-hydroxymethyl-2-methylpyrimidine <=> ADP + 4-Amino-2-methyl-5-(phosphooxymethyl)pyrimidine (R03471, EC 2.7.1.49). Catalysed by hydroxymethylpyrimidine/phosphomethylpyrimidine kinase: HPKB_0501.
- 5-(2-Hydroxyethyl)-4-methylthiazole => 4-Methyl-5-(2-phosphooxyethyl)thiazole. ATP + 5-(2-Hydroxyethyl)-4-methylthiazole <=> ADP + 4-Methyl-5-(2-phosphooxyethyl)thiazole (R04448, EC 2.7.1.50). Catalysed by hydroxyethylthiazole kinase: HPKB_0500.
- L-Methionine => S-Adenosyl-L-methionine. Orthophosphate + Diphosphate + S-Adenosyl-L-methionine <=> ATP + L-Methionine + H2O (R00177, EC 2.5.1.6). Catalysed by S-adenosylmethionine synthetase: HPKB_0205.
- L-Cysteine => [Enzyme]-S-sulfanylcysteine. [Enzyme]-cysteine + L-Cysteine <=> [Enzyme]-S-sulfanylcysteine + L-Alanine (R07460, EC 2.8.1.7). Catalysed by cysteine desulfurase: HPKB_0230.
- THF-polyglutamate <=> THF-polyglutamate. ATP + THF-polyglutamate(n) + L-Glutamate <=> ADP + Orthophosphate + THF-polyglutamate(n+1) (R04241, EC 6.3.2.17). Catalysed by dihydrofolate synthase / folylpolyglutamate synthase: HPKB_1469.

Other genes on the map
- HPKB_0416: 7,8-dihydro-6-hydroxymethylpterin-pyrophosphokinase (folK) [K00950; EC 2.7.6.3]

Modules complete in this genome
- Adenine ribonucleotide biosynthesis, IMP => ADP,ATP (M00049)
- Pyrimidine ribonucleotide biosynthesis, UMP => UDP/UTP,CDP/CTP (M00052)
- Coenzyme A biosynthesis, pantothenate => CoA (M00120)
- Heme biosynthesis, plants and bacteria, glutamate => heme (M00121)
- Biotin biosynthesis, pimeloyl-ACP/CoA => biotin (M00123)
- Menaquinone biosynthesis, modified futalosine pathway (M00931)
